Cardiolipin Biosynthesis CL(i-12:0/15:0/i-17:0/i-21:0) (SMP0679827)

Organism: Rattus norvegicus
Category: Metabolite Pathway / Metabolic
Propagated by homology from SMP0232561

Description:
Cardiolipin (CL) is an important component of the inner mitochondrial membrane where it constitutes about 20% of the total lipid composition. It is essential for the optimal function of numerous enzymes that are involved in mitochondrial energy metabolism (Wikipedia). Cardiolipin biosynthesis occurs mainly in the mitochondria, but there also exists an alternative synthesis route for CDP-diacylglycerol that takes place in the endoplasmic reticulum. This second route may supplement this pathway. All membrane-localized enzymes are coloured dark green in the image. First, dihydroxyacetone phosphate (or glycerone phosphate) from glycolysis is used by the cytosolic enzyme glycerol-3-phosphate dehydrogenase [NAD(+)] to synthesize sn-glycerol 3-phosphate. Second, the mitochondrial outer membrane enzyme glycerol-3-phosphate acyltransferase esterifies an acyl-group to the sn-1 position of sn-glycerol 3-phosphate to form 1-acyl-sn-glycerol 3-phosphate (lysophosphatidic acid or LPA). Third, the enzyme 1-acyl-sn-glycerol-3-phosphate acyltransferase converts LPA into phosphatidic acid (PA or 1,2-diacyl-sn-glycerol 3-phosphate) by esterifying an acyl-group to the sn-2 position of the glycerol backbone. PA is then transferred to the inner mitochondrial membrane to continue cardiolipin synthesis. Fourth, magnesium-dependent phosphatidate cytidylyltransferase catalyzes the conversion of PA into CDP-diacylglycerol. Fifth, CDP-diacylglycerol--glycerol-3-phosphate 3-phosphatidyltransferase synthesizes phosphatidylglycerophosphate (PGP). Sixth, phosphatidylglycerophosphatase and protein-tyrosine phosphatase dephosphorylates PGP to form phosphatidylglycerol (PG). Last, cardiolipin synthase catalyzes the synthesis of cardiolipin by transferring a phosphatidyl group from a second CDP-diacylglycerol to PG. It requires a divalent metal cation cofactor.

References:
PMID 15057822, PMID 22673903, PMID 15489334, PMID 15632090